Pathway: Aminoacyl-tRNA biosynthesis - Wolbachia endosymbiont of Drosophila mauritiana
KEGG pathway wdm00970
Organism: Wolbachia endosymbiont of Drosophila mauritiana (Prokaryotes > Bacteria > Alphaproteobacteria > Wolbachia)
Genes are placed on KEGG's reference pathway by orthology. The organism may not use every step.
Class: Genetic Information Processing > Translation

Reactions:
L-Tyrosine => L-Tyrosyl-tRNA(Tyr). ATP + L-Tyrosine + tRNA(Tyr) <=> AMP + Diphosphate + L-Tyrosyl-tRNA(Tyr) (R02918, EC 6.1.1.1). Catalysed by tyrosyl-tRNA synthetase: EJB00_02005.
L-Alanine => L-Alanyl-tRNA. ATP + L-Alanine + tRNA(Ala) <=> AMP + Diphosphate + L-Alanyl-tRNA (R03038, EC 6.1.1.7). Catalysed by alanyl-tRNA synthetase: EJB00_04805.
L-Arginine => L-Arginyl-tRNA(Arg). ATP + L-Arginine + tRNA(Arg) <=> AMP + Diphosphate + L-Arginyl-tRNA(Arg) (R03646, EC 6.1.1.19). Catalysed by arginyl-tRNA synthetase: EJB00_01850.
L-Asparaginyl-tRNA(Asn) => L-Aspartyl-tRNA(Asn). L-Asparaginyl-tRNA(Asn) + L-Glutamate + Orthophosphate + ADP <=> L-Aspartyl-tRNA(Asn) + L-Glutamine + ATP + H2O (R04212, EC 6.3.5.6). Catalysed by aspartyl-tRNA(Asn)/glutamyl-tRNA(Gln) amidotransferase subunit A: gatA (EJB00_01345); aspartyl-tRNA(Asn)/glutamyl-tRNA(Gln) amidotransferase subunit B: gatB (EJB00_03675); aspartyl-tRNA(Asn)/glutamyl-tRNA(Gln) amidotransferase subunit C: gatC (EJB00_02530).
L-Cysteine => L-Cysteinyl-tRNA(Cys). ATP + L-Cysteine + tRNA(Cys) <=> AMP + Diphosphate + L-Cysteinyl-tRNA(Cys) (R03650, EC 6.1.1.16). Catalysed by cysteinyl-tRNA synthetase: EJB00_03625.
Glutaminyl-tRNA => L-Glutamyl-tRNA(Gln). Glutaminyl-tRNA + L-Glutamate + Orthophosphate + ADP <=> L-Glutamyl-tRNA(Gln) + L-Glutamine + ATP + H2O (R03905, EC 6.3.5.7). Catalysed by aspartyl-tRNA(Asn)/glutamyl-tRNA(Gln) amidotransferase subunit A: gatA; aspartyl-tRNA(Asn)/glutamyl-tRNA(Gln) amidotransferase subunit B: gatB; aspartyl-tRNA(Asn)/glutamyl-tRNA(Gln) amidotransferase subunit C: gatC.
Glycine => Glycyl-tRNA(Gly). ATP + Glycine + tRNA(Gly) <=> AMP + Diphosphate + Glycyl-tRNA(Gly) (R03654, EC 6.1.1.14). Catalysed by glycyl-tRNA synthetase alpha chain: EJB00_01225; glycyl-tRNA synthetase beta chain: EJB00_01230.
L-Histidine => L-Histidyl-tRNA(His). ATP + L-Histidine + tRNA(His) <=> AMP + Diphosphate + L-Histidyl-tRNA(His) (R03655, EC 6.1.1.21). Catalysed by histidyl-tRNA synthetase: EJB00_05620.
L-Isoleucine => L-Isoleucyl-tRNA(Ile). ATP + L-Isoleucine + tRNA(Ile) <=> AMP + Diphosphate + L-Isoleucyl-tRNA(Ile) (R03656, EC 6.1.1.5). Catalysed by isoleucyl-tRNA synthetase: EJB00_05250.
L-Leucine => L-Leucyl-tRNA. ATP + L-Leucine + tRNA(Leu) <=> AMP + Diphosphate + L-Leucyl-tRNA (R03657, EC 6.1.1.4). Catalysed by leucyl-tRNA synthetase: EJB00_05690.
L-Lysine => L-Lysyl-tRNA. ATP + L-Lysine + tRNA(Lys) <=> AMP + Diphosphate + L-Lysyl-tRNA (R03658, EC 6.1.1.6). Catalysed by lysyl-tRNA synthetase, class I: EJB00_05140.
L-Methionine => L-Methionyl-tRNA. ATP + L-Methionine + tRNA(Met) <=> AMP + Diphosphate + L-Methionyl-tRNA (R03659, EC 6.1.1.10). Catalysed by methionyl-tRNA synthetase: EJB00_03935.
L-Methionyl-tRNA + 10-Formyltetrahydrofolate <=> Tetrahydrofolate + N-Formylmethionyl-tRNA (R03940, EC 2.1.2.9). Catalysed by methionyl-tRNA formyltransferase: EJB00_04835.
L-Phenylalanine => L-Phenylalanyl-tRNA(Phe). ATP + L-Phenylalanine + tRNA(Phe) <=> AMP + Diphosphate + L-Phenylalanyl-tRNA(Phe) (R03660, EC 6.1.1.20). Catalysed by phenylalanyl-tRNA synthetase alpha chain: EJB00_01405; phenylalanyl-tRNA synthetase beta chain: EJB00_05240.
L-Proline => L-Prolyl-tRNA(Pro). ATP + L-Proline + tRNA(Pro) <=> AMP + Diphosphate + L-Prolyl-tRNA(Pro) (R03661, EC 6.1.1.15). Catalysed by prolyl-tRNA synthetase: EJB00_03775.
L-Serine => L-Seryl-tRNA(Ser). ATP + L-Serine + tRNA(Ser) <=> AMP + Diphosphate + L-Seryl-tRNA(Ser) (R03662, EC 6.1.1.11). Catalysed by seryl-tRNA synthetase: EJB00_04875.
L-Threonine => L-Threonyl-tRNA(Thr). ATP + L-Threonine + tRNA(Thr) <=> AMP + Diphosphate + L-Threonyl-tRNA(Thr) (R03663, EC 6.1.1.3). Catalysed by threonyl-tRNA synthetase: thrS (EJB00_02145).
L-Tryptophan => L-Tryptophanyl-tRNA(Trp). ATP + L-Tryptophan + tRNA(Trp) <=> AMP + Diphosphate + L-Tryptophanyl-tRNA(Trp) (R03664, EC 6.1.1.2). Catalysed by tryptophanyl-tRNA synthetase: trpS (EJB00_04495).
L-Valine => L-Valyl-tRNA(Val). ATP + L-Valine + tRNA(Val) <=> AMP + Diphosphate + L-Valyl-tRNA(Val) (R03665, EC 6.1.1.9). Catalysed by valyl-tRNA synthetase: EJB00_03705.
L-Aspartate => L-Aspartyl-tRNA(Asp). tRNA(Asp) + L-Aspartate + ATP <=> L-Aspartyl-tRNA(Asp) + Diphosphate + AMP (R05577, EC 6.1.1.12). Catalysed by aspartyl-tRNA synthetase: aspS (EJB00_02850).
L-Glutamate => L-Glutamyl-tRNA(Glu). tRNA(Glu) + L-Glutamate + ATP <=> L-Glutamyl-tRNA(Glu) + Diphosphate + AMP (R05578, EC 6.1.1.17). Catalysed by glutamyl-tRNA synthetase: EJB00_05190, EJB00_02795.
L-Serine => L-Seryl-tRNA(Sec). ATP + L-Serine + tRNA(Sec) <=> AMP + Diphosphate + L-Seryl-tRNA(Sec) (R08218, EC 6.1.1.11). Catalysed by seryl-tRNA synthetase: EJB00_04875.

Other genes on the map:
EJB00_02165: tRNA-Ala [K14218]
EJB00_00900: tRNA-Arg [K14219]
EJB00_01920: tRNA-Asp [K14221]
EJB00_05450: tRNA-Gln [K14223]
EJB00_05510: tRNA-Gly [K14225]
EJB00_01435: tRNA-Ile [K14227]
EJB00_00605: tRNA-Met [K14230]
EJB00_03395: tRNA-Phe [K14231]
EJB00_04545: tRNA-Thr [K14234]
